glycolysis III (from glucose) in an organism or community that the file does not name
Subsystem of GCA_029023865.1 (dienerlab/2026_strain_course), a genome-scale metabolic model of an organism or community that the file does not name. It holds 77 reactions and 12 genes.

- D-Glucose + ATP => H+ + ADP + D-glucose-6-phosphate in the cytosol. ATP:D-glucose 6-phosphotransferase (EC 2.7.1.1, 2.7.1.2), encoded by CP118969_1_2260.
- D-glucose-6-phosphate <=> D-fructose-6-phosphate in the cytosol. D-glucose-6-phosphate aldose-ketose-isomerase (EC 5.3.1.9), encoded by CP118969_1_2390.
- ATP + D-fructose-6-phosphate => H+ + ADP + D-fructose-1,6-bisphosphate in the cytosol. ATP:D-fructose-6-phosphate 1-phosphotransferase (EC 2.7.1.11), encoded by CP118969_1_1425.
- D-fructose-1,6-bisphosphate <=> Glycerone-phosphate + Glyceraldehyde3-phosphate in the cytosol. D-fructose-1,6-bisphosphate D-glyceraldehyde-3-phosphate-lyase (glycerone-phosphate-forming) (EC 4.1.2.13), encoded by CP118969_1_2120.
- Glyceraldehyde3-phosphate <=> Glycerone-phosphate in the cytosol. D-glyceraldehyde-3-phosphate aldose-ketose-isomerase (EC 5.3.1.1), encoded by CP118969_1_1135.
- Sedoheptulose 1,7-bisphosphate <=> D-Erythrose4-phosphate + Glycerone-phosphate in the cytosol. Sedoheptulose 1,7-bisphosphate D-glyceraldehyde-3-phosphate-lyase (EC 4.1.2.13), encoded by CP118969_1_2120.
- D-fructose-1-phosphate <=> Glycerone-phosphate + D-Glyceraldehyde in the cytosol. D-Fructose 1-phosphate D-glyceraldehyde-3-phosphate-lyase (EC 4.1.2.13), encoded by CP118969_1_2120.
- 1,6-di-O-phosphonato-beta-D-fructofuranose <=> Glycerone-phosphate + Glyceraldehyde3-phosphate in the cytosol. beta-D-fructose-1,6-bisphosphate D-glyceraldehyde-3-phosphate-lyase (glycerone-phosphate-forming) (EC 4.1.2.13), encoded by CP118969_1_2120.
- Phosphate + NAD + Glyceraldehyde3-phosphate <=> H+ + NADH + 1,3-Bisphospho-D-glycerate in the cytosol. D-Glyceraldehyde-3-phosphate:NAD+ oxidoreductase(phosphorylating) (EC 1.2.1.12), encoded by CP118969_1_1954 or CP118969_1_2485.
- ATP + 3-Phosphoglycerate <=> ADP + 1,3-Bisphospho-D-glycerate in the cytosol. ATP:3-phospho-D-glycerate 1-phosphotransferase (EC 2.7.2.3), encoded by CP118969_1_245.
- H+ + 1,3-Bisphospho-D-glycerate => DPG in the cytosol. 3-phospho-D-glycerate 1,2-phosphomutase (EC 5.4.2.11), encoded by CP118969_1_342.
- H2O + DPG => Phosphate + 2 H+ + 3-Phosphoglycerate in the cytosol. 2,3-bisphospho-D-glycerate 2-phosphohydrolase (EC 5.4.2.11), encoded by CP118969_1_342.
- 2-Phospho-D-glycerate <=> 3-Phosphoglycerate in the cytosol. 2-Phospho-D-glycerate 2,3-phosphomutase (EC 5.4.2.11), encoded by CP118969_1_342.
- CTP + D-fructose-6-phosphate => H+ + CDP + D-fructose-1,6-bisphosphate in the cytosol. CTP:D-fructose-6-phosphate 1-phosphotransferase (EC 2.7.1.11), encoded by CP118969_1_1425.
- H+ + Phosphoenolpyruvate + CDP => Pyruvate + CTP in the cytosol. CTP:pyruvate 2-O-phosphotransferase (EC 2.7.1.40), encoded by CP118969_1_1424.
- CTP + Sedoheptulose7-phosphate => H+ + CDP + Sedoheptulose 1,7-bisphosphate in the cytosol. CTP:Sedoheptulose 7-phosphate 1-phosphotransferase (EC 2.7.1.11), encoded by CP118969_1_1425.
- CTP + D-Tagatose 6-phosphate => H+ + CDP + D-Tagatose 1,6-biphosphate in the cytosol. CTP:D-Tagatose 6-phosphate 1-phosphotransferase (EC 2.7.1.11), encoded by CP118969_1_1425.
- CTP + 6-O-phosphonato-beta-D-fructofuranose => H+ + CDP + 1,6-di-O-phosphonato-beta-D-fructofuranose in the cytosol. CTP:D-fructose-6-phosphate 1-phosphotransferase (EC 2.7.1.11), encoded by CP118969_1_1425.
- UTP + D-fructose-6-phosphate => H+ + UDP + D-fructose-1,6-bisphosphate in the cytosol. UTP:D-fructose-6-phosphate 1-phosphotransferase (EC 2.7.1.11), encoded by CP118969_1_1425.
- ITP + D-fructose-6-phosphate => H+ + IDP + D-fructose-1,6-bisphosphate in the cytosol. ITP:D-fructose-6-phosphate 1-phosphotransferase (EC 2.7.1.11), encoded by CP118969_1_1425.
- H+ + Phosphoenolpyruvate + IDP => Pyruvate + ITP in the cytosol. ITP:pyruvate 2-O-phosphotransferase (EC 2.7.1.40), encoded by CP118969_1_1424.
- D-Glucose + ITP => H+ + D-glucose-6-phosphate + IDP in the cytosol. ITP:D-glucose 6-phosphotransferase (EC 2.7.1.1, 2.7.1.2), encoded by CP118969_1_2260.
- D-glucose-6-phosphate <=> beta-D-Glucose 6-phosphate in the cytosol. alpha-D-Glucose 6-phosphate ketol-isomerase (EC 5.3.1.9), encoded by CP118969_1_2390.
- beta-D-Glucose 6-phosphate <=> D-fructose-6-phosphate in the cytosol. beta-D-Glucose 6-phosphate ketol-isomerase (EC 5.3.1.9), encoded by CP118969_1_2390.
- D-Fructose + ITP => H+ + IDP + D-fructose-6-phosphate in the cytosol. ITP:D-fructose 6-phosphotransferase (EC 2.7.1.1, 2.7.1.2), encoded by CP118969_1_2260.
- ITP + D-Mannose => H+ + IDP + D-mannose-6-phosphate in the cytosol. ITP:D-mannose 6-phosphotransferase (EC 2.7.1.1, 2.7.1.2), encoded by CP118969_1_2260.
- ITP + Sedoheptulose7-phosphate => H+ + IDP + Sedoheptulose 1,7-bisphosphate in the cytosol. ITP:Sedoheptulose 7-phosphate 1-phosphotransferase (EC 2.7.1.11), encoded by CP118969_1_1425.
- ITP + GLUM => H+ + IDP + D-Glucosamine phosphate in the cytosol. ITP:D-glucosamine 6-phosphotransferase (EC 2.7.1.1, 2.7.1.2), encoded by CP118969_1_2260.
- ITP + D-Hexose => IDP + D-Hexose 6-phosphate in the cytosol. ITP:D-hexose 6-phosphotransferase (EC 2.7.1.1, 2.7.1.2), encoded by CP118969_1_2260.
- ITP + Sorbitol => H+ + IDP + Sorbitol 6-phosphate in the cytosol. ITP:D-hexose 6-phosphotransferase (EC 2.7.1.1, 2.7.1.2), encoded by CP118969_1_2260.
- ITP + D-Tagatose 6-phosphate => H+ + IDP + D-Tagatose 1,6-biphosphate in the cytosol. ITP:D-Tagatose 6-phosphate 1-phosphotransferase (EC 2.7.1.11), encoded by CP118969_1_1425.
- ITP + ALPHA-D-GLUCOSE => H+ + IDP + 6-O-phosphonato-alpha-D-glucopyranose in the cytosol. ITP:D-glucose 6-phosphotransferase (EC 2.7.1.1, 2.7.1.2), encoded by CP118969_1_2260.
- 6-O-phosphonato-alpha-D-glucopyranose <=> 6-O-phosphonato-beta-D-fructofuranose in the cytosol. alpha-D-Glucose 6-phosphate ketol-isomerase (EC 5.3.1.9), encoded by CP118969_1_2390.
- UTP + 6-O-phosphonato-beta-D-fructofuranose => H+ + UDP + 1,6-di-O-phosphonato-beta-D-fructofuranose in the cytosol. UTP:D-fructose-6-phosphate 1-phosphotransferase (EC 2.7.1.11), encoded by CP118969_1_1425.
- ITP + 6-O-phosphonato-beta-D-fructofuranose => H+ + IDP + 1,6-di-O-phosphonato-beta-D-fructofuranose in the cytosol. ITP:D-fructose-6-phosphate 1-phosphotransferase (EC 2.7.1.11), encoded by CP118969_1_1425.
- ATP + 6-O-phosphonato-beta-D-fructofuranose => H+ + ADP + 1,6-di-O-phosphonato-beta-D-fructofuranose in the cytosol. ATP:D-fructose-6-phosphate 1-phosphotransferase (EC 2.7.1.11), encoded by CP118969_1_1425.
- beta-D-Glucose + ITP => H+ + IDP + beta-D-Glucose 6-phosphate in the cytosol. ITP:D-glucose 6-phosphotransferase (EC 2.7.1.1, 2.7.1.2), encoded by CP118969_1_2260.
- D-Fructose + ITP => H+ + IDP + 6-O-phosphonato-beta-D-fructofuranose in the cytosol. ITP:D-fructose 6-phosphotransferase (EC 2.7.1.1, 2.7.1.2), encoded by CP118969_1_2260.
- ITP + ALPHA-D-MANNOSE => H+ + IDP + D-mannose-6-phosphate in the cytosol. ITP:D-mannose 6-phosphotransferase (EC 2.7.1.1, 2.7.1.2), encoded by CP118969_1_2260.
- ITP + beta-D-Mannose => H+ + IDP + D-mannose-6-phosphate in the cytosol. ITP:D-mannose 6-phosphotransferase (EC 2.7.1.1, 2.7.1.2), encoded by CP118969_1_2260.
- ITP + beta-D-Glucosamine => H+ + IDP + D-Glucosamine phosphate in the cytosol. ITP:D-glucosamine 6-phosphotransferase (EC 2.7.1.1, 2.7.1.2), encoded by CP118969_1_2260.
- 2-Phospho-D-glycerate <=> H2O + Phosphoenolpyruvate in the cytosol. 2-phospho-D-glycerate hydro-lyase (phosphoenolpyruvate-forming) (EC 4.2.1.11), encoded by CP118969_1_1868 or CP118969_1_276.
- H+ + ADP + Phosphoenolpyruvate => Pyruvate + ATP in the cytosol. ATP:pyruvate 2-O-phosphotransferase (EC 2.7.1.40), encoded by CP118969_1_1424.
- H+ + Phosphoenolpyruvate + GDP => Pyruvate + GTP in the cytosol. GTP:pyruvate 2-O-phosphotransferase (EC 2.7.1.40), encoded by CP118969_1_1424.
- H+ + UDP + Phosphoenolpyruvate => Pyruvate + UTP in the cytosol. UTP:pyruvate 2-O-phosphotransferase (EC 2.7.1.40), encoded by CP118969_1_1424.
- UTP + Sedoheptulose7-phosphate => H+ + UDP + Sedoheptulose 1,7-bisphosphate in the cytosol. UTP:Sedoheptulose 7-phosphate 1-phosphotransferase (EC 2.7.1.11), encoded by CP118969_1_1425.
- UTP + D-Tagatose 6-phosphate => H+ + UDP + D-Tagatose 1,6-biphosphate in the cytosol. UTP:D-Tagatose 6-phosphate 1-phosphotransferase (EC 2.7.1.11), encoded by CP118969_1_1425.
- H+ + Phosphoenolpyruvate + dADP => Pyruvate + dATP in the cytosol. dATP:pyruvate 2-O-phosphotransferase (EC 2.7.1.40), encoded by CP118969_1_1424.
- D-Glucose + dATP => H+ + D-glucose-6-phosphate + dADP in the cytosol. dATP:D-glucose 6-phosphotransferase (EC 2.7.1.1, 2.7.1.2), encoded by CP118969_1_2260.
- D-Fructose + dATP => H+ + D-fructose-6-phosphate + dADP in the cytosol. dATP:D-fructose 6-phosphotransferase (EC 2.7.1.1, 2.7.1.2), encoded by CP118969_1_2260.
- dATP + D-Mannose => H+ + D-mannose-6-phosphate + dADP in the cytosol. dATP:D-mannose 6-phosphotransferase (EC 2.7.1.1, 2.7.1.2), encoded by CP118969_1_2260.
- dATP + GLUM => H+ + D-Glucosamine phosphate + dADP in the cytosol. dATP:D-glucosamine 6-phosphotransferase (EC 2.7.1.1, 2.7.1.2), encoded by CP118969_1_2260.
- dATP + D-Hexose => dADP + D-Hexose 6-phosphate in the cytosol. dATP:D-hexose 6-phosphotransferase (EC 2.7.1.1, 2.7.1.2), encoded by CP118969_1_2260.
- dATP + Sorbitol => H+ + dADP + Sorbitol 6-phosphate in the cytosol. dATP:D-hexose 6-phosphotransferase (EC 2.7.1.1, 2.7.1.2), encoded by CP118969_1_2260.
- dATP + ALPHA-D-GLUCOSE => H+ + dADP + 6-O-phosphonato-alpha-D-glucopyranose in the cytosol. dATP:D-glucose 6-phosphotransferase (EC 2.7.1.1, 2.7.1.2), encoded by CP118969_1_2260.
- beta-D-Glucose + dATP => H+ + dADP + beta-D-Glucose 6-phosphate in the cytosol. dATP:D-glucose 6-phosphotransferase (EC 2.7.1.1, 2.7.1.2), encoded by CP118969_1_2260.
- D-Fructose + dATP => H+ + dADP + 6-O-phosphonato-beta-D-fructofuranose in the cytosol. dATP:D-fructose 6-phosphotransferase (EC 2.7.1.1, 2.7.1.2), encoded by CP118969_1_2260.
- dATP + ALPHA-D-MANNOSE => H+ + D-mannose-6-phosphate + dADP in the cytosol. dATP:D-mannose 6-phosphotransferase (EC 2.7.1.1, 2.7.1.2), encoded by CP118969_1_2260.
- dATP + beta-D-Mannose => H+ + D-mannose-6-phosphate + dADP in the cytosol. dATP:D-mannose 6-phosphotransferase (EC 2.7.1.1, 2.7.1.2), encoded by CP118969_1_2260.
- dATP + beta-D-Glucosamine => H+ + D-Glucosamine phosphate + dADP in the cytosol. dATP:D-glucosamine 6-phosphotransferase (EC 2.7.1.1, 2.7.1.2), encoded by CP118969_1_2260.
- H+ + Phosphoenolpyruvate + dGDP => Pyruvate + dGTP in the cytosol. dGTP:pyruvate 2-O-phosphotransferase (EC 2.7.1.40), encoded by CP118969_1_1424.
- H+ + Phosphoenolpyruvate + NDP => Pyruvate + NTP in the cytosol. NTP:pyruvate O2-phosphotransferase (EC 2.7.1.40), encoded by CP118969_1_1424.
- ATP + D-Fructose => H+ + ADP + D-fructose-6-phosphate in the cytosol. ATP:D-fructose 6-phosphotransferase (EC 2.7.1.1, 2.7.1.2), encoded by CP118969_1_2260.
- ATP + D-Mannose => H+ + ADP + D-mannose-6-phosphate in the cytosol. ATP:D-mannose 6-phosphotransferase (EC 2.7.1.1, 2.7.1.2), encoded by CP118969_1_2260.
- beta-D-Glucose + ATP => H+ + ADP + beta-D-Glucose 6-phosphate in the cytosol. ATP:beta-D-glucose 6-phosphotransferase (EC 2.7.1.1, 2.7.1.2), encoded by CP118969_1_2260.
- ATP + Sedoheptulose7-phosphate => H+ + ADP + Sedoheptulose 1,7-bisphosphate in the cytosol. ATP:Sedoheptulose 7-phosphate 1-phosphotransferase (EC 2.7.1.11), encoded by CP118969_1_1425.
- ATP + GLUM => H+ + ADP + D-Glucosamine phosphate in the cytosol. ATP:D-glucosamine 6-phosphotransferase (EC 2.7.1.1, 2.7.1.2), encoded by CP118969_1_2260.
- ATP + D-Hexose => ADP + D-Hexose 6-phosphate in the cytosol. ATP:D-hexose 6-phosphotransferase (EC 2.7.1.1, 2.7.1.2), encoded by CP118969_1_2260.
- ATP + Sorbitol => H+ + ADP + Sorbitol 6-phosphate in the cytosol. ATP:D-hexose 6-phosphotransferase (EC 2.7.1.1, 2.7.1.2), encoded by CP118969_1_2260.
- ATP + D-Tagatose 6-phosphate => H+ + ADP + D-Tagatose 1,6-biphosphate in the cytosol. ATP:D-tagatose-6-phosphate 1-phosphotransferase (EC 2.7.1.11), encoded by CP118969_1_1425.
- 3-Phospho-D-erythronate <=> H2O + Phosphoenol-4-deoxy-3-tetrulosonate in the cytosol. 3-Phospho-D-erythronate hydro-lyase (EC 4.2.1.11), encoded by CP118969_1_1868 or CP118969_1_276.
- ATP + D-Fructose => H+ + ADP + 6-O-phosphonato-beta-D-fructofuranose in the cytosol. ATP:D-fructose 6-phosphotransferase (EC 2.7.1.1, 2.7.1.2), encoded by CP118969_1_2260.
- ATP + ALPHA-D-MANNOSE => H+ + ADP + D-mannose-6-phosphate in the cytosol. ATP:D-mannose 6-phosphotransferase (EC 2.7.1.1, 2.7.1.2), encoded by CP118969_1_2260.
- ATP + beta-D-Mannose => H+ + ADP + D-mannose-6-phosphate in the cytosol. ATP:D-mannose 6-phosphotransferase (EC 2.7.1.1, 2.7.1.2), encoded by CP118969_1_2260.
- ATP + ALPHA-D-GLUCOSE => H+ + ADP + 6-O-phosphonato-alpha-D-glucopyranose in the cytosol. ATP:alpha-D-glucose 6-phosphotransferase (EC 2.7.1.1, 2.7.1.2), encoded by CP118969_1_2260.
- ATP + beta-D-Glucosamine => H+ + ADP + D-Glucosamine phosphate in the cytosol. ATP:D-glucosamine 6-phosphotransferase (EC 2.7.1.1, 2.7.1.2), encoded by CP118969_1_2260.
- ATP + FRUCTOSE => H+ + ADP + 6-O-phosphonato-beta-D-fructofuranose in the cytosol. ATP:D-fructose 6-phosphotransferase (EC 2.7.1.1, 2.7.1.2), encoded by CP118969_1_2260.

Genes: CP118969_1_1424, CP118969_1_2260, CP118969_1_1868, CP118969_1_276, CP118969_1_1425, CP118969_1_2390, CP118969_1_1135, CP118969_1_1954, CP118969_1_2485, CP118969_1_2120, CP118969_1_245, CP118969_1_342